# De Novo Triacylglycerol Biosynthesis TG(i-21:0/16:0/a-13:0) (SMP0104037, PW105077)

Organism: Mus musculus
Category: Metabolic

## Description
A triglyceride (TG, triacylglycerol, TAG, or triacylglyceride) is an ester derived from glycerol and three fatty acids. Triglycerides are the main constituents of body fat in humans and other animals, as well as vegetable fat. They are also present in the blood to enable the bidirectional transference of adipose fat and blood glucose from the liver, and are a major component of human skin oils (Wikipedia). De novo biosynthesis of triglycerides is also known as the phosphatidic acid pathway, and it is mainly associated with the liver and adipose tissue. All membrane-localized enzymes are coloured dark green in the image. First, dihydroxyacetone phosphate (or glycerone phosphate) from glycolysis is used by the cytosolic enzyme glycerol-3-phosphate dehydrogenase [NAD(+)] to synthesize sn-glycerol 3-phosphate. Second, the mitochondrial outer membrane enzyme glycerol-3-phosphate acyltransferase esterifies an acyl-group to the sn-1 position of sn-glycerol 3-phosphate to form 1-acyl-sn-glycerol 3-phosphate (lysophosphatidic acid or LPA). The next three steps are localized to the endoplasmic reticulum membrane. The enzyme 1-acyl-sn-glycerol-3-phosphate acyltransferase converts LPA into phosphatidic acid (1,2-diacyl-sn-glycerol 3-phosphate) by esterifying an acyl-group to the sn-2 position of the glycerol backbone. Next, magnesium-dependent phosphatidate phosphatase catalyzes the conversion of phosphatidic acid into diacylglycerol. Last, the enzyme diacylglycerol O-acyltransferase synthesizes triacylglycerol from diacylglycerol and a fatty acyl-CoA.

## Reactions
1. NADH + Dihydroxyacetone phosphate + Hydrogen Ion => NAD + Glycerol 3-phosphate; enzyme: Glycerol-3-phosphate dehydrogenase [NAD(+)], cytoplasmic (Gpd1)
2. Isoheneicosanoyl-CoA + Glycerol 3-phosphate => Coenzyme A + LPA(i-21:0/0:0); enzyme: Glycerol-3-phosphate acyltransferase 1, mitochondrial (Gpam)
3. Transport: LPA(i-21:0/0:0) [Mitochondrial Outer Membrane] => LPA(i-21:0/0:0) [Endoplasmic Reticulum Membrane]
4. Palmityl-CoA + LPA(i-21:0/0:0) => Coenzyme A + PA(i-21:0/16:0); enzyme: 1-acyl-sn-glycerol-3-phosphate acyltransferase beta (Agpat2)
5. Water + PA(i-21:0/16:0) => DG(i-21:0/16:0/0:0) + Phosphate; enzyme: Phosphatidate phosphatase LPIN1 (Lpin1)
6. Anteisotridecanoyl-CoA + DG(i-21:0/16:0/0:0) => Coenzyme A + TG(i-21:0/16:0/a-13:0); enzyme: Diacylglycerol O-acyltransferase 1 (Dgat1)

## Linked pathways
Glycolysis via Dihydroxyacetone phosphate

## Proteins
Diacylglycerol O-acyltransferase 1 (Dgat1, Q9Z2A7); Glycerol-3-phosphate acyltransferase 1, mitochondrial (Gpam, Q61586); Phosphatidate phosphatase LPIN1 (Lpin1, Q91ZP3); 1-acyl-sn-glycerol-3-phosphate acyltransferase beta (Agpat2, Q8K3K7); Glycerol-3-phosphate dehydrogenase [NAD(+)], cytoplasmic (Gpd1, P13707)

## Metabolites
Anteisotridecanoyl-CoA; Coenzyme A; DG(i-21:0/16:0/0:0); Dihydroxyacetone phosphate; Glycerol 3-phosphate; Hydrogen Ion; Isoheneicosanoyl-CoA; LPA(i-21:0/0:0); NAD; NADH; PA(i-21:0/16:0); Palmityl-CoA; Phosphate; TG(i-21:0/16:0/a-13:0); Water